# Cardiolipin Biosynthesis CL(22:5(7Z,10Z,13Z,16Z,19Z)/18:4(6Z,9Z,12Z,15Z)/22:5(4Z,7Z,10Z,13Z,16Z)/18:0) (SMP0327503)

Organism: Mus musculus
Category: Metabolite Pathway / Metabolic

## Description
Cardiolipin (CL) is an important component of the inner mitochondrial membrane where it constitutes about 20% of the total lipid composition. It is essential for the optimal function of numerous enzymes that are involved in mitochondrial energy metabolism (Wikipedia). Cardiolipin biosynthesis occurs mainly in the mitochondria, but there also exists an alternative synthesis route for CDP-diacylglycerol that takes place in the endoplasmic reticulum. This second route may supplement this pathway. All membrane-localized enzymes are coloured dark green in the image. First, dihydroxyacetone phosphate (or glycerone phosphate) from glycolysis is used by the cytosolic enzyme glycerol-3-phosphate dehydrogenase [NAD(+)] to synthesize sn-glycerol 3-phosphate. Second, the mitochondrial outer membrane enzyme glycerol-3-phosphate acyltransferase esterifies an acyl-group to the sn-1 position of sn-glycerol 3-phosphate to form 1-acyl-sn-glycerol 3-phosphate (lysophosphatidic acid or LPA). Third, the enzyme 1-acyl-sn-glycerol-3-phosphate acyltransferase converts LPA into phosphatidic acid (PA or 1,2-diacyl-sn-glycerol 3-phosphate) by esterifying an acyl-group to the sn-2 position of the glycerol backbone. PA is then transferred to the inner mitochondrial membrane to continue cardiolipin synthesis. Fourth, magnesium-dependent phosphatidate cytidylyltransferase catalyzes the conversion of PA into CDP-diacylglycerol. Fifth, CDP-diacylglycerol--glycerol-3-phosphate 3-phosphatidyltransferase synthesizes phosphatidylglycerophosphate (PGP). Sixth, phosphatidylglycerophosphatase and protein-tyrosine phosphatase dephosphorylates PGP to form phosphatidylglycerol (PG). Last, cardiolipin synthase catalyzes the synthesis of cardiolipin by transferring a phosphatidyl group from a second CDP-diacylglycerol to PG. It requires a divalent metal cation cofactor.

## References
PMID 3027100, PMID 3755721, PMID 3015943, PMID 1721057, PMID 16682971, PMID 16141072